One subsystem of ecModel_batch (SysBioChalmers/EnzymeConstrained_humanModels), a genome-scale metabolic model of Homo sapiens: 21240 reactions and 2308 genes (part 33 of 103).
The model file names no subsystems; reactions are grouped by the subsystem or pathway that their identifiers have in BiGG, VMH, KEGG or MetaCyc, so a group may be only a fragment of its pathway.

reaction | equation | compartment | EC | gene rule | PMID
(No1) | 3.10945e-08 prot_P41247 [extracellular] + pmet_HMR_0671 [cytosol] => 1-acylglycerol-LD-PS pool [cytosol] + fatty acid-LD-PS pool [cytosol] | several | - | PNPLA4 | -
(No2) | 3.47222e-07 prot_Q05469 [extracellular] + pmet_HMR_0671 [cytosol] => 1-acylglycerol-LD-PS pool [cytosol] + fatty acid-LD-PS pool [cytosol] | several | - | LIPE | -
(No3) | 3.10945e-08 prot_Q9NST1 [extracellular] + pmet_HMR_0671 [cytosol] => 1-acylglycerol-LD-PS pool [cytosol] + fatty acid-LD-PS pool [cytosol] | several | - | PNPLA3 | -
(No4) | 3.10945e-08 prot_Q9Y5X9 [extracellular] + pmet_HMR_0671 [cytosol] => 1-acylglycerol-LD-PS pool [cytosol] + fatty acid-LD-PS pool [cytosol] | several | - | LIPG | -
(No5) | 3.10945e-08 prot_P22760 [extracellular] + pmet_HMR_0671 [cytosol] => 1-acylglycerol-LD-PS pool [cytosol] + fatty acid-LD-PS pool [cytosol] | several | - | AADAC | -
(No6) | 4.2735e-08 prot_Q9Y4D2 [extracellular] + pmet_HMR_0671 [cytosol] => 1-acylglycerol-LD-PS pool [cytosol] + fatty acid-LD-PS pool [cytosol] | several | - | DAGLA | -
(No7) | 4.2735e-08 prot_Q8NCG7 [extracellular] + pmet_HMR_0671 [cytosol] => 1-acylglycerol-LD-PS pool [cytosol] + fatty acid-LD-PS pool [cytosol] | several | - | DAGLB | -
(No8) | 3.10945e-08 prot_P11150 [extracellular] + pmet_HMR_0671 [cytosol] => 1-acylglycerol-LD-PS pool [cytosol] + fatty acid-LD-PS pool [cytosol] | several | - | LIPC | -
(No9) | 3.10945e-08 prot_P16233 [extracellular] + pmet_HMR_0671 [cytosol] => 1-acylglycerol-LD-PS pool [cytosol] + fatty acid-LD-PS pool [cytosol] | several | - | PNLIP | -
(No10) | 3.10945e-08 prot_Q96AD5 [extracellular] + pmet_HMR_0671 [cytosol] => 1-acylglycerol-LD-PS pool [cytosol] + fatty acid-LD-PS pool [cytosol] | several | - | PNPLA2 | -
(No11) | 3.10945e-08 prot_P07098 [extracellular] + pmet_HMR_0671 [cytosol] => 1-acylglycerol-LD-PS pool [cytosol] + fatty acid-LD-PS pool [cytosol] | several | - | LIPF | -
(No12) | 4.2735e-08 prot_P54315 [extracellular] + pmet_HMR_0671 [cytosol] => 1-acylglycerol-LD-PS pool [cytosol] + fatty acid-LD-PS pool [cytosol] | several | - | PNLIPRP1 | -
(No13) | 3.10945e-08 prot_Q17RR3 [extracellular] + pmet_HMR_0671 [cytosol] => 1-acylglycerol-LD-PS pool [cytosol] + fatty acid-LD-PS pool [cytosol] | several | - | PNLIPRP3 | -
(No1) | 3.10945e-08 prot_P41247 [extracellular] + pmet_HMR_0672 [cytosol] => 1-acylglycerol-LD-SM pool [cytosol] + fatty acid-LD-SM pool [cytosol] | several | - | PNPLA4 | -
(No2) | 3.47222e-07 prot_Q05469 [extracellular] + pmet_HMR_0672 [cytosol] => 1-acylglycerol-LD-SM pool [cytosol] + fatty acid-LD-SM pool [cytosol] | several | - | LIPE | -
(No3) | 3.10945e-08 prot_Q9NST1 [extracellular] + pmet_HMR_0672 [cytosol] => 1-acylglycerol-LD-SM pool [cytosol] + fatty acid-LD-SM pool [cytosol] | several | - | PNPLA3 | -
(No4) | 3.10945e-08 prot_Q9Y5X9 [extracellular] + pmet_HMR_0672 [cytosol] => 1-acylglycerol-LD-SM pool [cytosol] + fatty acid-LD-SM pool [cytosol] | several | - | LIPG | -
(No5) | 3.10945e-08 prot_P22760 [extracellular] + pmet_HMR_0672 [cytosol] => 1-acylglycerol-LD-SM pool [cytosol] + fatty acid-LD-SM pool [cytosol] | several | - | AADAC | -
(No6) | 4.2735e-08 prot_Q9Y4D2 [extracellular] + pmet_HMR_0672 [cytosol] => 1-acylglycerol-LD-SM pool [cytosol] + fatty acid-LD-SM pool [cytosol] | several | - | DAGLA | -
(No7) | 4.2735e-08 prot_Q8NCG7 [extracellular] + pmet_HMR_0672 [cytosol] => 1-acylglycerol-LD-SM pool [cytosol] + fatty acid-LD-SM pool [cytosol] | several | - | DAGLB | -
(No8) | 3.10945e-08 prot_P11150 [extracellular] + pmet_HMR_0672 [cytosol] => 1-acylglycerol-LD-SM pool [cytosol] + fatty acid-LD-SM pool [cytosol] | several | - | LIPC | -
(No9) | 3.10945e-08 prot_P16233 [extracellular] + pmet_HMR_0672 [cytosol] => 1-acylglycerol-LD-SM pool [cytosol] + fatty acid-LD-SM pool [cytosol] | several | - | PNLIP | -
(No10) | 3.10945e-08 prot_Q96AD5 [extracellular] + pmet_HMR_0672 [cytosol] => 1-acylglycerol-LD-SM pool [cytosol] + fatty acid-LD-SM pool [cytosol] | several | - | PNPLA2 | -
(No11) | 3.10945e-08 prot_P07098 [extracellular] + pmet_HMR_0672 [cytosol] => 1-acylglycerol-LD-SM pool [cytosol] + fatty acid-LD-SM pool [cytosol] | several | - | LIPF | -
(No12) | 4.2735e-08 prot_P54315 [extracellular] + pmet_HMR_0672 [cytosol] => 1-acylglycerol-LD-SM pool [cytosol] + fatty acid-LD-SM pool [cytosol] | several | - | PNLIPRP1 | -
(No13) | 3.10945e-08 prot_Q17RR3 [extracellular] + pmet_HMR_0672 [cytosol] => 1-acylglycerol-LD-SM pool [cytosol] + fatty acid-LD-SM pool [cytosol] | several | - | PNLIPRP3 | -
(No1) | 0.000245821 prot_Q99685 [extracellular] + pmet_HMR_0679 [cytosol] => fatty acid-LD-TG1 pool [cytosol] + glycerol [cytosol] | several | - | MGLL | -
(No2) | 0.000245821 prot_Q8N2K0 [extracellular] + pmet_HMR_0679 [cytosol] => fatty acid-LD-TG1 pool [cytosol] + glycerol [cytosol] | several | - | ABHD12 | -
(No3) | 0.000245821 prot_Q9BV23 [extracellular] + pmet_HMR_0679 [cytosol] => fatty acid-LD-TG1 pool [cytosol] + glycerol [cytosol] | several | - | ABHD6 | -
(No1) | 0.000245821 prot_Q99685 [extracellular] + pmet_HMR_0680 [cytosol] => fatty acid-LD-PC pool [cytosol] + glycerol [cytosol] | several | - | MGLL | -
(No2) | 0.000245821 prot_Q8N2K0 [extracellular] + pmet_HMR_0680 [cytosol] => fatty acid-LD-PC pool [cytosol] + glycerol [cytosol] | several | - | ABHD12 | -
(No3) | 0.000245821 prot_Q9BV23 [extracellular] + pmet_HMR_0680 [cytosol] => fatty acid-LD-PC pool [cytosol] + glycerol [cytosol] | several | - | ABHD6 | -
(No1) | 0.000245821 prot_Q99685 [extracellular] + pmet_HMR_0681 [cytosol] => fatty acid-LD-PE pool [cytosol] + glycerol [cytosol] | several | - | MGLL | -
(No2) | 0.000245821 prot_Q8N2K0 [extracellular] + pmet_HMR_0681 [cytosol] => fatty acid-LD-PE pool [cytosol] + glycerol [cytosol] | several | - | ABHD12 | -
(No3) | 0.000245821 prot_Q9BV23 [extracellular] + pmet_HMR_0681 [cytosol] => fatty acid-LD-PE pool [cytosol] + glycerol [cytosol] | several | - | ABHD6 | -
(No1) | 0.000245821 prot_Q99685 [extracellular] + pmet_HMR_0682 [cytosol] => fatty acid-LD-PS pool [cytosol] + glycerol [cytosol] | several | - | MGLL | -
(No2) | 0.000245821 prot_Q8N2K0 [extracellular] + pmet_HMR_0682 [cytosol] => fatty acid-LD-PS pool [cytosol] + glycerol [cytosol] | several | - | ABHD12 | -
(No3) | 0.000245821 prot_Q9BV23 [extracellular] + pmet_HMR_0682 [cytosol] => fatty acid-LD-PS pool [cytosol] + glycerol [cytosol] | several | - | ABHD6 | -
(No1) | 0.000245821 prot_Q99685 [extracellular] + pmet_HMR_0683 [cytosol] => fatty acid-LD-PI pool [cytosol] + glycerol [cytosol] | several | - | MGLL | -
(No2) | 0.000245821 prot_Q8N2K0 [extracellular] + pmet_HMR_0683 [cytosol] => fatty acid-LD-PI pool [cytosol] + glycerol [cytosol] | several | - | ABHD12 | -
(No3) | 0.000245821 prot_Q9BV23 [extracellular] + pmet_HMR_0683 [cytosol] => fatty acid-LD-PI pool [cytosol] + glycerol [cytosol] | several | - | ABHD6 | -
(No1) | 0.000245821 prot_Q99685 [extracellular] + pmet_HMR_0684 [cytosol] => fatty acid-LD-SM pool [cytosol] + glycerol [cytosol] | several | - | MGLL | -
(No2) | 0.000245821 prot_Q8N2K0 [extracellular] + pmet_HMR_0684 [cytosol] => fatty acid-LD-SM pool [cytosol] + glycerol [cytosol] | several | - | ABHD12 | -
(No3) | 0.000245821 prot_Q9BV23 [extracellular] + pmet_HMR_0684 [cytosol] => fatty acid-LD-SM pool [cytosol] + glycerol [cytosol] | several | - | ABHD6 | -
(No1) | 12.8601 prot_O15254 [extracellular] + pmet_HMR_3057 [peroxisome] => (2E)-hexacosenoyl-CoA [peroxisome] + H2O2 [peroxisome] | several | - | ACOX3 | -
(No2) | 12.8601 prot_Q15067 [extracellular] + pmet_HMR_3057 [peroxisome] => (2E)-hexacosenoyl-CoA [peroxisome] + H2O2 [peroxisome] | several | - | ACOX1 | -
(No1) | 1.52877e-07 prot_Q08426 [extracellular] + pmet_HMR_3059 [peroxisome] => 3-oxohexacosanoyl-CoA [peroxisome] + H+ [peroxisome] + NADH [peroxisome] | several | - | EHHADH | -
(No2) | 1.41723e-06 prot_P51659 [extracellular] + pmet_HMR_3059 [peroxisome] => 3-oxohexacosanoyl-CoA [peroxisome] + H+ [peroxisome] + NADH [peroxisome] | several | - | HSD17B4 | -
(No1) | 1.87688e-05 prot_P09110 [extracellular] + pmet_HMR_3060 [peroxisome] => acetyl-CoA [peroxisome] + tetracosanoyl-CoA [peroxisome] | several | - | ACAA1 | -
(No2) | 1.87688e-05 prot_Q9ULV0 [extracellular] + pmet_HMR_3060 [peroxisome] => acetyl-CoA [peroxisome] + tetracosanoyl-CoA [peroxisome] | several | - | MYO5B | -
(No1) | 12.8601 prot_O15254 [extracellular] + pmet_HMR_3062 [peroxisome] => (2E)-tetracosenoyl-CoA [peroxisome] + H2O2 [peroxisome] | several | - | ACOX3 | -
(No2) | 12.8601 prot_Q15067 [extracellular] + pmet_HMR_3062 [peroxisome] => (2E)-tetracosenoyl-CoA [peroxisome] + H2O2 [peroxisome] | several | - | ACOX1 | -
(No1) | 1.52877e-07 prot_Q08426 [extracellular] + pmet_HMR_3064 [peroxisome] => 3-oxotetracosanoyl-CoA [peroxisome] + H+ [peroxisome] + NADH [peroxisome] | several | - | EHHADH | -
(No2) | 1.41723e-06 prot_P51659 [extracellular] + pmet_HMR_3064 [peroxisome] => 3-oxotetracosanoyl-CoA [peroxisome] + H+ [peroxisome] + NADH [peroxisome] | several | - | HSD17B4 | -
(No1) | 1.87688e-05 prot_P09110 [extracellular] + pmet_HMR_3065 [peroxisome] => acetyl-CoA [peroxisome] + docosanoyl-CoA [peroxisome] | several | - | ACAA1 | -
(No2) | 1.87688e-05 prot_Q9ULV0 [extracellular] + pmet_HMR_3065 [peroxisome] => acetyl-CoA [peroxisome] + docosanoyl-CoA [peroxisome] | several | - | MYO5B | -
(No1) | 12.8601 prot_O15254 [extracellular] + pmet_HMR_3066 [peroxisome] => (2E)-docosenoyl-CoA [peroxisome] + H2O2 [peroxisome] | several | - | ACOX3 | -
(No2) | 12.8601 prot_Q15067 [extracellular] + pmet_HMR_3066 [peroxisome] => (2E)-docosenoyl-CoA [peroxisome] + H2O2 [peroxisome] | several | - | ACOX1 | -
(No1) | 1.52877e-07 prot_Q08426 [extracellular] + pmet_HMR_3068 [peroxisome] => 3-oxodocosanoyl-CoA [peroxisome] + H+ [peroxisome] + NADH [peroxisome] | several | - | EHHADH | -
(No2) | 1.41723e-06 prot_P51659 [extracellular] + pmet_HMR_3068 [peroxisome] => 3-oxodocosanoyl-CoA [peroxisome] + H+ [peroxisome] + NADH [peroxisome] | several | - | HSD17B4 | -
(No1) | 1.87688e-05 prot_P09110 [extracellular] + pmet_HMR_3069 [peroxisome] => acetyl-CoA [peroxisome] + eicosanoyl-CoA [peroxisome] | several | - | ACAA1 | -
(No2) | 1.87688e-05 prot_Q9ULV0 [extracellular] + pmet_HMR_3069 [peroxisome] => acetyl-CoA [peroxisome] + eicosanoyl-CoA [peroxisome] | several | - | MYO5B | -
(No1) | 12.8601 prot_O15254 [extracellular] + pmet_HMR_3070 [peroxisome] => (2E)-eicosenoyl-CoA [peroxisome] + H2O2 [peroxisome] | several | - | ACOX3 | -
(No2) | 12.8601 prot_Q15067 [extracellular] + pmet_HMR_3070 [peroxisome] => (2E)-eicosenoyl-CoA [peroxisome] + H2O2 [peroxisome] | several | - | ACOX1 | -
(No1) | 1.52877e-07 prot_Q08426 [extracellular] + pmet_HMR_3072 [peroxisome] => 3-oxoeicosanoyl-CoA [peroxisome] + H+ [peroxisome] + NADH [peroxisome] | several | - | EHHADH | -
(No2) | 1.41723e-06 prot_P51659 [extracellular] + pmet_HMR_3072 [peroxisome] => 3-oxoeicosanoyl-CoA [peroxisome] + H+ [peroxisome] + NADH [peroxisome] | several | - | HSD17B4 | -
(No1) | 1.87688e-05 prot_P09110 [extracellular] + pmet_HMR_3073 [peroxisome] => acetyl-CoA [peroxisome] + stearoyl-CoA [peroxisome] | several | - | ACAA1 | -
(No2) | 1.87688e-05 prot_Q9ULV0 [extracellular] + pmet_HMR_3073 [peroxisome] => acetyl-CoA [peroxisome] + stearoyl-CoA [peroxisome] | several | - | MYO5B | -
(No1) | 12.8601 prot_O15254 [extracellular] + pmet_HMR_3074 [peroxisome] => (2E)-octadecenoyl-CoA [peroxisome] + H2O2 [peroxisome] | several | - | ACOX3 | -
(No2) | 12.8601 prot_Q15067 [extracellular] + pmet_HMR_3074 [peroxisome] => (2E)-octadecenoyl-CoA [peroxisome] + H2O2 [peroxisome] | several | - | ACOX1 | -
(No1) | 1.52877e-07 prot_Q08426 [extracellular] + pmet_HMR_3076 [peroxisome] => 3-oxooctadecanoyl-CoA [peroxisome] + H+ [peroxisome] + NADH [peroxisome] | several | - | EHHADH | -
(No2) | 1.41723e-06 prot_P51659 [extracellular] + pmet_HMR_3076 [peroxisome] => 3-oxooctadecanoyl-CoA [peroxisome] + H+ [peroxisome] + NADH [peroxisome] | several | - | HSD17B4 | -
(No1) | 1.87688e-05 prot_P09110 [extracellular] + pmet_HMR_3077 [peroxisome] => acetyl-CoA [peroxisome] + palmitoyl-CoA [peroxisome] | several | - | ACAA1 | -
(No2) | 1.87688e-05 prot_Q9ULV0 [extracellular] + pmet_HMR_3077 [peroxisome] => acetyl-CoA [peroxisome] + palmitoyl-CoA [peroxisome] | several | - | MYO5B | -
(No1) | 3.56125e-06 prot_O15254 [extracellular] + pmet_HMR_3078 [peroxisome] => (2E)-hexadecenoyl-CoA [peroxisome] + H2O2 [peroxisome] | several | - | ACOX3 | -
(No2) | 3.56125e-06 prot_Q15067 [extracellular] + pmet_HMR_3078 [peroxisome] => (2E)-hexadecenoyl-CoA [peroxisome] + H2O2 [peroxisome] | several | - | ACOX1 | -
(No1) | 1.52877e-07 prot_Q08426 [extracellular] + pmet_HMR_3080 [peroxisome] => 3-oxopalmitoyl-CoA [peroxisome] + H+ [peroxisome] + NADH [peroxisome] | several | - | EHHADH | -
(No2) | 1.41723e-06 prot_P51659 [extracellular] + pmet_HMR_3080 [peroxisome] => 3-oxopalmitoyl-CoA [peroxisome] + H+ [peroxisome] + NADH [peroxisome] | several | - | HSD17B4 | -
(No1) | 1.87688e-05 prot_P09110 [extracellular] + pmet_HMR_3081 [peroxisome] => acetyl-CoA [peroxisome] + myristoyl-CoA [peroxisome] | several | - | ACAA1 | -
(No2) | 1.87688e-05 prot_Q9ULV0 [extracellular] + pmet_HMR_3081 [peroxisome] => acetyl-CoA [peroxisome] + myristoyl-CoA [peroxisome] | several | - | MYO5B | -
(No1) | 12.8601 prot_O15254 [extracellular] + pmet_HMR_3082 [peroxisome] => (2E)-tetradecenoyl-CoA [peroxisome] + H2O2 [peroxisome] | several | - | ACOX3 | -
(No2) | 12.8601 prot_Q15067 [extracellular] + pmet_HMR_3082 [peroxisome] => (2E)-tetradecenoyl-CoA [peroxisome] + H2O2 [peroxisome] | several | - | ACOX1 | -
(No1) | 1.52877e-07 prot_Q08426 [extracellular] + pmet_HMR_3084 [peroxisome] => 3-oxotetradecanoyl-CoA [peroxisome] + H+ [peroxisome] + NADH [peroxisome] | several | - | EHHADH | -
(No2) | 1.41723e-06 prot_P51659 [extracellular] + pmet_HMR_3084 [peroxisome] => 3-oxotetradecanoyl-CoA [peroxisome] + H+ [peroxisome] + NADH [peroxisome] | several | - | HSD17B4 | -
(No1) | 1.87688e-05 prot_P09110 [extracellular] + pmet_HMR_3085 [peroxisome] => acetyl-CoA [peroxisome] + lauroyl-CoA [peroxisome] | several | - | ACAA1 | -
(No2) | 1.87688e-05 prot_Q9ULV0 [extracellular] + pmet_HMR_3085 [peroxisome] => acetyl-CoA [peroxisome] + lauroyl-CoA [peroxisome] | several | - | MYO5B | -
(No1) | 12.8601 prot_O15254 [extracellular] + pmet_HMR_3086 [peroxisome] => (2E)-dodecenoyl-CoA [peroxisome] + H2O2 [peroxisome] | several | - | ACOX3 | -
(No2) | 12.8601 prot_Q15067 [extracellular] + pmet_HMR_3086 [peroxisome] => (2E)-dodecenoyl-CoA [peroxisome] + H2O2 [peroxisome] | several | - | ACOX1 | -
(No1) | 1.52877e-07 prot_Q08426 [extracellular] + pmet_HMR_3088 [peroxisome] => 3-oxododecanoyl-CoA [peroxisome] + H+ [peroxisome] + NADH [peroxisome] | several | - | EHHADH | -
(No2) | 1.41723e-06 prot_P51659 [extracellular] + pmet_HMR_3088 [peroxisome] => 3-oxododecanoyl-CoA [peroxisome] + H+ [peroxisome] + NADH [peroxisome] | several | - | HSD17B4 | -
(No1) | 1.87688e-05 prot_P09110 [extracellular] + pmet_HMR_3089 [peroxisome] => acetyl-CoA [peroxisome] + decanoyl-CoA [peroxisome] | several | - | ACAA1 | -
(No2) | 1.87688e-05 prot_Q9ULV0 [extracellular] + pmet_HMR_3089 [peroxisome] => acetyl-CoA [peroxisome] + decanoyl-CoA [peroxisome] | several | - | MYO5B | -
(No1) | 0.000181554 prot_O15254 [extracellular] + pmet_HMR_3090 [peroxisome] => (2E)-decenoyl-CoA [peroxisome] + H2O2 [peroxisome] | several | - | ACOX3 | -
(No2) | 0.000181554 prot_Q15067 [extracellular] + pmet_HMR_3090 [peroxisome] => (2E)-decenoyl-CoA [peroxisome] + H2O2 [peroxisome] | several | - | ACOX1 | -
(No1) | 1.52877e-07 prot_Q08426 [extracellular] + pmet_HMR_3092 [peroxisome] => 3-oxodecanoyl-CoA [peroxisome] + H+ [peroxisome] + NADH [peroxisome] | several | - | EHHADH | -
(No2) | 1.41723e-06 prot_P51659 [extracellular] + pmet_HMR_3092 [peroxisome] => 3-oxodecanoyl-CoA [peroxisome] + H+ [peroxisome] + NADH [peroxisome] | several | - | HSD17B4 | -
(No1) | 1.87688e-05 prot_P09110 [extracellular] + pmet_HMR_3093 [peroxisome] => acetyl-CoA [peroxisome] + octanoyl-CoA [peroxisome] | several | - | ACAA1 | -
(No2) | 1.87688e-05 prot_Q9ULV0 [extracellular] + pmet_HMR_3093 [peroxisome] => acetyl-CoA [peroxisome] + octanoyl-CoA [peroxisome] | several | - | MYO5B | -
(No1) | 8.00512e-05 prot_O15254 [extracellular] + pmet_HMR_3094 [peroxisome] => (2E)-octenoyl-CoA [peroxisome] + H2O2 [peroxisome] | several | - | ACOX3 | -
(No2) | 8.00512e-05 prot_Q15067 [extracellular] + pmet_HMR_3094 [peroxisome] => (2E)-octenoyl-CoA [peroxisome] + H2O2 [peroxisome] | several | - | ACOX1 | -
(No1) | 1.52877e-07 prot_Q08426 [extracellular] + pmet_HMR_3096 [peroxisome] => 3-oxooctanoyl-CoA [peroxisome] + H+ [peroxisome] + NADH [peroxisome] | several | - | EHHADH | -
(No2) | 1.41723e-06 prot_P51659 [extracellular] + pmet_HMR_3096 [peroxisome] => 3-oxooctanoyl-CoA [peroxisome] + H+ [peroxisome] + NADH [peroxisome] | several | - | HSD17B4 | -
(No1) | 1.87688e-05 prot_P09110 [extracellular] + pmet_HMR_3097 [peroxisome] => acetyl-CoA [peroxisome] + hexanoyl-CoA [peroxisome] | several | - | ACAA1 | -
(No2) | 1.87688e-05 prot_Q9ULV0 [extracellular] + pmet_HMR_3097 [peroxisome] => acetyl-CoA [peroxisome] + hexanoyl-CoA [peroxisome] | several | - | MYO5B | -
(No1) | 0.0031211 prot_O15254 [extracellular] + pmet_HMR_3098 [peroxisome] => (2E)-hexenoyl-CoA [peroxisome] + H2O2 [peroxisome] | several | - | ACOX3 | -
(No2) | 0.0031211 prot_Q15067 [extracellular] + pmet_HMR_3098 [peroxisome] => (2E)-hexenoyl-CoA [peroxisome] + H2O2 [peroxisome] | several | - | ACOX1 | -
(No1) | 1.52877e-07 prot_Q08426 [extracellular] + pmet_HMR_3100 [peroxisome] => 3-oxohexanoyl-CoA [peroxisome] + H+ [peroxisome] + NADH [peroxisome] | several | - | EHHADH | -
(No2) | 1.41723e-06 prot_P51659 [extracellular] + pmet_HMR_3100 [peroxisome] => 3-oxohexanoyl-CoA [peroxisome] + H+ [peroxisome] + NADH [peroxisome] | several | - | HSD17B4 | -
(No1) | 1.87688e-05 prot_P09110 [extracellular] + pmet_HMR_3101 [peroxisome] => acetyl-CoA [peroxisome] + butyryl-CoA [peroxisome] | several | - | ACAA1 | -
(No2) | 1.87688e-05 prot_Q9ULV0 [extracellular] + pmet_HMR_3101 [peroxisome] => acetyl-CoA [peroxisome] + butyryl-CoA [peroxisome] | several | - | MYO5B | -
(No1) | 0.00123457 prot_O15254 [extracellular] + pmet_HMR_3102 [peroxisome] => crotonyl-CoA [peroxisome] + H2O2 [peroxisome] | several | - | ACOX3 | -
(No2) | 0.00123457 prot_Q15067 [extracellular] + pmet_HMR_3102 [peroxisome] => crotonyl-CoA [peroxisome] + H2O2 [peroxisome] | several | - | ACOX1 | -
(No1) | 1.52877e-07 prot_Q08426 [extracellular] + pmet_HMR_3104 [peroxisome] => acetoacetyl-CoA [peroxisome] + H+ [peroxisome] + NADH [peroxisome] | several | - | EHHADH | -
(No2) | 1.41723e-06 prot_P51659 [extracellular] + pmet_HMR_3104 [peroxisome] => acetoacetyl-CoA [peroxisome] + H+ [peroxisome] + NADH [peroxisome] | several | - | HSD17B4 | -
(No1) | 12.8601 prot_O15254 [extracellular] + pmet_HMR_3326 [peroxisome] => H2O2 [peroxisome] + trans,cis-2,17-hexacosadienoyl-CoA [peroxisome] | several | - | ACOX3 | -
(No2) | 12.8601 prot_Q15067 [extracellular] + pmet_HMR_3326 [peroxisome] => H2O2 [peroxisome] + trans,cis-2,17-hexacosadienoyl-CoA [peroxisome] | several | - | ACOX1 | -
(No1) | 1.52877e-07 prot_Q08426 [extracellular] + pmet_HMR_3328 [peroxisome] => 3-oxo-hexacosenoyl-CoA [peroxisome] + H+ [peroxisome] + NADH [peroxisome] | several | - | EHHADH | -
(No2) | 1.41723e-06 prot_P51659 [extracellular] + pmet_HMR_3328 [peroxisome] => 3-oxo-hexacosenoyl-CoA [peroxisome] + H+ [peroxisome] + NADH [peroxisome] | several | - | HSD17B4 | -
(No1) | 1.87688e-05 prot_P09110 [extracellular] + pmet_HMR_3329 [peroxisome] => (15Z)-tetracosenoyl-CoA [peroxisome] + acetyl-CoA [peroxisome] | several | - | ACAA1 | -
(No2) | 1.87688e-05 prot_Q9ULV0 [extracellular] + pmet_HMR_3329 [peroxisome] => (15Z)-tetracosenoyl-CoA [peroxisome] + acetyl-CoA [peroxisome] | several | - | MYO5B | -
(No1) | 12.8601 prot_O15254 [extracellular] + pmet_HMR_3330 [peroxisome] => H2O2 [peroxisome] + trans,cis-2,15-tetracosadienoyl-CoA [peroxisome] | several | - | ACOX3 | -
(No2) | 12.8601 prot_Q15067 [extracellular] + pmet_HMR_3330 [peroxisome] => H2O2 [peroxisome] + trans,cis-2,15-tetracosadienoyl-CoA [peroxisome] | several | - | ACOX1 | -
(No1) | 1.52877e-07 prot_Q08426 [extracellular] + pmet_HMR_3332 [peroxisome] => 3-oxo-cis-15-tetracosaenoyl-CoA [peroxisome] + H+ [peroxisome] + NADH [peroxisome] | several | - | EHHADH | -
(No2) | 1.41723e-06 prot_P51659 [extracellular] + pmet_HMR_3332 [peroxisome] => 3-oxo-cis-15-tetracosaenoyl-CoA [peroxisome] + H+ [peroxisome] + NADH [peroxisome] | several | - | HSD17B4 | -
(No1) | 1.87688e-05 prot_P09110 [extracellular] + pmet_HMR_3333 [peroxisome] => (13Z)-docosenoyl-CoA [peroxisome] + acetyl-CoA [peroxisome] | several | - | ACAA1 | -
(No2) | 1.87688e-05 prot_Q9ULV0 [extracellular] + pmet_HMR_3333 [peroxisome] => (13Z)-docosenoyl-CoA [peroxisome] + acetyl-CoA [peroxisome] | several | - | MYO5B | -
(No1) | 12.8601 prot_O15254 [extracellular] + pmet_HMR_3334 [peroxisome] => H2O2 [peroxisome] + trans,cis-2,13-docosadienoyl-CoA [peroxisome] | several | - | ACOX3 | -
(No2) | 12.8601 prot_Q15067 [extracellular] + pmet_HMR_3334 [peroxisome] => H2O2 [peroxisome] + trans,cis-2,13-docosadienoyl-CoA [peroxisome] | several | - | ACOX1 | -
(No1) | 1.52877e-07 prot_Q08426 [extracellular] + pmet_HMR_3336 [peroxisome] => 3-oxo-13cis-docosenoyl-CoA [peroxisome] + H+ [peroxisome] + NADH [peroxisome] | several | - | EHHADH | -
(No2) | 1.41723e-06 prot_P51659 [extracellular] + pmet_HMR_3336 [peroxisome] => 3-oxo-13cis-docosenoyl-CoA [peroxisome] + H+ [peroxisome] + NADH [peroxisome] | several | - | HSD17B4 | -
(No1) | 1.87688e-05 prot_P09110 [extracellular] + pmet_HMR_3337 [peroxisome] => (11Z)-eicosenoyl-CoA [peroxisome] + acetyl-CoA [peroxisome] | several | - | ACAA1 | -
(No2) | 1.87688e-05 prot_Q9ULV0 [extracellular] + pmet_HMR_3337 [peroxisome] => (11Z)-eicosenoyl-CoA [peroxisome] + acetyl-CoA [peroxisome] | several | - | MYO5B | -
(No1) | 12.8601 prot_O15254 [extracellular] + pmet_HMR_3338 [peroxisome] => H2O2 [peroxisome] + trans,cis-2,11-eicosadienoyl-CoA [peroxisome] | several | - | ACOX3 | -
(No2) | 12.8601 prot_Q15067 [extracellular] + pmet_HMR_3338 [peroxisome] => H2O2 [peroxisome] + trans,cis-2,11-eicosadienoyl-CoA [peroxisome] | several | - | ACOX1 | -
(No1) | 1.52877e-07 prot_Q08426 [extracellular] + pmet_HMR_3340 [peroxisome] => 3-oxo-11-cis-eicosenoyl-CoA [peroxisome] + H+ [peroxisome] + NADH [peroxisome] | several | - | EHHADH | -
(No2) | 1.41723e-06 prot_P51659 [extracellular] + pmet_HMR_3340 [peroxisome] => 3-oxo-11-cis-eicosenoyl-CoA [peroxisome] + H+ [peroxisome] + NADH [peroxisome] | several | - | HSD17B4 | -
(No1) | 1.87688e-05 prot_P09110 [extracellular] + pmet_HMR_3341 [peroxisome] => acetyl-CoA [peroxisome] + oleoyl-CoA [peroxisome] | several | - | ACAA1 | -
(No2) | 1.87688e-05 prot_Q9ULV0 [extracellular] + pmet_HMR_3341 [peroxisome] => acetyl-CoA [peroxisome] + oleoyl-CoA [peroxisome] | several | - | MYO5B | -
(No1) | 12.8601 prot_O15254 [extracellular] + pmet_HMR_3342 [peroxisome] => H2O2 [peroxisome] + trans,cis-octadeca-2,9-dienoyl-CoA [peroxisome] | several | - | ACOX3 | -
(No2) | 12.8601 prot_Q15067 [extracellular] + pmet_HMR_3342 [peroxisome] => H2O2 [peroxisome] + trans,cis-octadeca-2,9-dienoyl-CoA [peroxisome] | several | - | ACOX1 | -
(No1) | 1.52877e-07 prot_Q08426 [extracellular] + pmet_HMR_3344 [peroxisome] => 3-oxooleoyl-CoA [peroxisome] + H+ [peroxisome] + NADH [peroxisome] | several | - | EHHADH | -
(No2) | 1.41723e-06 prot_P51659 [extracellular] + pmet_HMR_3344 [peroxisome] => 3-oxooleoyl-CoA [peroxisome] + H+ [peroxisome] + NADH [peroxisome] | several | - | HSD17B4 | -
(No1) | 1.87688e-05 prot_P09110 [extracellular] + pmet_HMR_3345 [peroxisome] => 7-hexadecenoyl-CoA [peroxisome] + acetyl-CoA [peroxisome] | several | - | ACAA1 | -
(No2) | 1.87688e-05 prot_Q9ULV0 [extracellular] + pmet_HMR_3345 [peroxisome] => 7-hexadecenoyl-CoA [peroxisome] + acetyl-CoA [peroxisome] | several | - | MYO5B | -
(No1) | 12.8601 prot_O15254 [extracellular] + pmet_HMR_3346 [peroxisome] => H2O2 [peroxisome] + trans,cis-hexadeca-2,7-dienoyl-CoA [peroxisome] | several | - | ACOX3 | -
(No2) | 12.8601 prot_Q15067 [extracellular] + pmet_HMR_3346 [peroxisome] => H2O2 [peroxisome] + trans,cis-hexadeca-2,7-dienoyl-CoA [peroxisome] | several | - | ACOX1 | -
(No1) | 1.52877e-07 prot_Q08426 [extracellular] + pmet_HMR_3348 [peroxisome] => 3-oxo-7-hexadecenoyl-CoA [peroxisome] + H+ [peroxisome] + NADH [peroxisome] | several | - | EHHADH | -
(No2) | 1.41723e-06 prot_P51659 [extracellular] + pmet_HMR_3348 [peroxisome] => 3-oxo-7-hexadecenoyl-CoA [peroxisome] + H+ [peroxisome] + NADH [peroxisome] | several | - | HSD17B4 | -
(No1) | 1.87688e-05 prot_P09110 [extracellular] + pmet_HMR_3349 [peroxisome] => 5-tetradecenoyl-CoA [peroxisome] + acetyl-CoA [peroxisome] | several | - | ACAA1 | -
(No2) | 1.87688e-05 prot_Q9ULV0 [extracellular] + pmet_HMR_3349 [peroxisome] => 5-tetradecenoyl-CoA [peroxisome] + acetyl-CoA [peroxisome] | several | - | MYO5B | -
(No1) | 12.8601 prot_O15254 [extracellular] + pmet_HMR_3350 [peroxisome] => H2O2 [peroxisome] + trans,cis-myristo-2,5-dienoyl-CoA [peroxisome] | several | - | ACOX3 | -
(No2) | 12.8601 prot_Q15067 [extracellular] + pmet_HMR_3350 [peroxisome] => H2O2 [peroxisome] + trans,cis-myristo-2,5-dienoyl-CoA [peroxisome] | several | - | ACOX1 | -
(No1) | 1.52877e-07 prot_Q08426 [extracellular] + pmet_HMR_3352 [peroxisome] => 3-oxomyrist-5-enoyl-CoA [peroxisome] + H+ [peroxisome] + NADH [peroxisome] | several | - | EHHADH | -
(No2) | 1.41723e-06 prot_P51659 [extracellular] + pmet_HMR_3352 [peroxisome] => 3-oxomyrist-5-enoyl-CoA [peroxisome] + H+ [peroxisome] + NADH [peroxisome] | several | - | HSD17B4 | -
(No1) | 1.87688e-05 prot_P09110 [extracellular] + pmet_HMR_3353 [peroxisome] => (3Z)-dodecenoyl-CoA [peroxisome] + acetyl-CoA [peroxisome] | several | - | ACAA1 | -
(No2) | 1.87688e-05 prot_Q9ULV0 [extracellular] + pmet_HMR_3353 [peroxisome] => (3Z)-dodecenoyl-CoA [peroxisome] + acetyl-CoA [peroxisome] | several | - | MYO5B | -
(No1) | 1.52877e-07 prot_Q08426 [extracellular] + pmet_HMR_3355 [peroxisome] => (3Z)-dodecenoyl-CoA [peroxisome] | several | - | EHHADH | -
(No2) | 1.0175e-05 prot_P42126 [extracellular] + pmet_HMR_3355 [peroxisome] => (3Z)-dodecenoyl-CoA [peroxisome] | several | - | ECI1 | -
(No3) | 1.0175e-05 prot_O75521 [extracellular] + pmet_HMR_3355 [peroxisome] => (3Z)-dodecenoyl-CoA [peroxisome] | several | - | ECI2 | -
(No1) | 12.8601 prot_O15254 [extracellular] + pmet_HMR_3364 [peroxisome] => H2O2 [peroxisome] + trans,cis-hexadeca-2,9-dienoyl-CoA [peroxisome] | several | - | ACOX3 | -
(No2) | 12.8601 prot_Q15067 [extracellular] + pmet_HMR_3364 [peroxisome] => H2O2 [peroxisome] + trans,cis-hexadeca-2,9-dienoyl-CoA [peroxisome] | several | - | ACOX1 | -
(No1) | 1.52877e-07 prot_Q08426 [extracellular] + pmet_HMR_3367 [peroxisome] => 3-oxopalmitoleoyl-CoA [peroxisome] + H+ [peroxisome] + NADH [peroxisome] | several | - | EHHADH | -
(No2) | 1.41723e-06 prot_P51659 [extracellular] + pmet_HMR_3367 [peroxisome] => 3-oxopalmitoleoyl-CoA [peroxisome] + H+ [peroxisome] + NADH [peroxisome] | several | - | HSD17B4 | -
(No1) | 1.87688e-05 prot_P09110 [extracellular] + pmet_HMR_3368 [peroxisome] => (7Z)-tetradecenoyl-CoA [peroxisome] + acetyl-CoA [peroxisome] | several | - | ACAA1 | -
(No2) | 1.87688e-05 prot_Q9ULV0 [extracellular] + pmet_HMR_3368 [peroxisome] => (7Z)-tetradecenoyl-CoA [peroxisome] + acetyl-CoA [peroxisome] | several | - | MYO5B | -
(No1) | 12.8601 prot_O15254 [extracellular] + pmet_HMR_3369 [peroxisome] => H2O2 [peroxisome] + trans,cis-myristo-2,7-dienoyl-CoA [peroxisome] | several | - | ACOX3 | -
(No2) | 12.8601 prot_Q15067 [extracellular] + pmet_HMR_3369 [peroxisome] => H2O2 [peroxisome] + trans,cis-myristo-2,7-dienoyl-CoA [peroxisome] | several | - | ACOX1 | -
(No1) | 1.52877e-07 prot_Q08426 [extracellular] + pmet_HMR_3372 [peroxisome] => 3-oxomyrist-7-enoyl-CoA [peroxisome] + H+ [peroxisome] + NADH [peroxisome] | several | - | EHHADH | -
(No2) | 1.41723e-06 prot_P51659 [extracellular] + pmet_HMR_3372 [peroxisome] => 3-oxomyrist-7-enoyl-CoA [peroxisome] + H+ [peroxisome] + NADH [peroxisome] | several | - | HSD17B4 | -
(No1) | 1.87688e-05 prot_P09110 [extracellular] + pmet_HMR_3373 [peroxisome] => (5Z)-dodecenoyl-CoA [peroxisome] + acetyl-CoA [peroxisome] | several | - | ACAA1 | -
(No2) | 1.87688e-05 prot_Q9ULV0 [extracellular] + pmet_HMR_3373 [peroxisome] => (5Z)-dodecenoyl-CoA [peroxisome] + acetyl-CoA [peroxisome] | several | - | MYO5B | -
(No1) | 1.52877e-07 prot_Q08426 [extracellular] + pmet_HMR_3375 [peroxisome] => (5Z)-dodecenoyl-CoA [peroxisome] | several | - | EHHADH | -
(No2) | 1.0175e-05 prot_P42126 [extracellular] + pmet_HMR_3375 [peroxisome] => (5Z)-dodecenoyl-CoA [peroxisome] | several | - | ECI1 | -
(No3) | 1.0175e-05 prot_O75521 [extracellular] + pmet_HMR_3375 [peroxisome] => (5Z)-dodecenoyl-CoA [peroxisome] | several | - | ECI2 | -
(No1) | pmet_HMR_3486 [peroxisome] + 2.05761e-06 prot_Q9UJ83 [extracellular] => 2(S)-pristanal [peroxisome] + formyl-CoA [peroxisome] | several | - | HACL1 | -
(No2) | pmet_HMR_3486 [peroxisome] + 2.05761e-06 prot_Q8IUC1 [extracellular] => 2(S)-pristanal [peroxisome] + formyl-CoA [peroxisome] | several | - | KRTAP11-1 | -
(No1) | 0.00957854 prot_O60488 [extracellular] + pmet_HMR_3489 [peroxisome] => (2S)-pristanoyl-CoA [peroxisome] + AMP [peroxisome] + PPi [peroxisome] | several | - | ACSL4 | -
(No2) | 0.00957854 prot_Q96GR2 [extracellular] + pmet_HMR_3489 [peroxisome] => (2S)-pristanoyl-CoA [peroxisome] + AMP [peroxisome] + PPi [peroxisome] | several | - | ACSBG1 | -
(No3) | 8.41751e-07 prot_P49753 [extracellular] + pmet_HMR_3489 [peroxisome] => (2S)-pristanoyl-CoA [peroxisome] + AMP [peroxisome] + PPi [peroxisome] | several | - | ACOT2 | -
(No4) | 0.00957854 prot_O95573 [extracellular] + pmet_HMR_3489 [peroxisome] => (2S)-pristanoyl-CoA [peroxisome] + AMP [peroxisome] + PPi [peroxisome] | several | - | ACSL3 | -
(No5) | 0.00957854 prot_Q5FVE4 [extracellular] + pmet_HMR_3489 [peroxisome] => (2S)-pristanoyl-CoA [peroxisome] + AMP [peroxisome] + PPi [peroxisome] | several | - | ACSBG2 | -
(No6) | 0.00957854 prot_O14975 [extracellular] + pmet_HMR_3489 [peroxisome] => (2S)-pristanoyl-CoA [peroxisome] + AMP [peroxisome] + PPi [peroxisome] | several | - | SLC27A2 | -
(No7) | 0.00957854 prot_P33121 [extracellular] + pmet_HMR_3489 [peroxisome] => (2S)-pristanoyl-CoA [peroxisome] + AMP [peroxisome] + PPi [peroxisome] | several | - | ACSL1 | -
(No8) | 0.00957854 prot_Q9UKU0 [extracellular] + pmet_HMR_3489 [peroxisome] => (2S)-pristanoyl-CoA [peroxisome] + AMP [peroxisome] + PPi [peroxisome] | several | - | ACSL6 | -
(No9) | 8.41751e-07 prot_Q8N9L9 [extracellular] + pmet_HMR_3489 [peroxisome] => (2S)-pristanoyl-CoA [peroxisome] + AMP [peroxisome] + PPi [peroxisome] | several | - | ACOT4 | -
(No10) | 0.00957854 prot_Q9ULC5 [extracellular] + pmet_HMR_3489 [peroxisome] => (2S)-pristanoyl-CoA [peroxisome] + AMP [peroxisome] + PPi [peroxisome] | several | - | ACSL5 | -
(No1) | 12.8601 prot_O15254 [extracellular] + pmet_HMR_3498 [peroxisome] => H2O2 [peroxisome] + trans-2,3-dehydropristanoyl-CoA [peroxisome] | several | - | ACOX3 | -
(No2) | 12.8601 prot_Q15067 [extracellular] + pmet_HMR_3498 [peroxisome] => H2O2 [peroxisome] + trans-2,3-dehydropristanoyl-CoA [peroxisome] | several | - | ACOX1 | -
(No1) | 1.52877e-07 prot_Q08426 [extracellular] + pmet_HMR_3503 [peroxisome] => 3-ketopristanoyl-CoA [peroxisome] + H+ [peroxisome] + NADH [peroxisome] | several | - | EHHADH | -
(No2) | 1.41723e-06 prot_P51659 [extracellular] + pmet_HMR_3503 [peroxisome] => 3-ketopristanoyl-CoA [peroxisome] + H+ [peroxisome] + NADH [peroxisome] | several | - | HSD17B4 | -
(No1) | 1.87688e-05 prot_P09110 [extracellular] + pmet_HMR_3505 [peroxisome] => 4,8,12-trimethyltridecanoyl-CoA [peroxisome] + propanoyl-CoA [peroxisome] | several | - | ACAA1 | -
(No2) | 1.87688e-05 prot_Q9ULV0 [extracellular] + pmet_HMR_3505 [peroxisome] => 4,8,12-trimethyltridecanoyl-CoA [peroxisome] + propanoyl-CoA [peroxisome] | several | - | MYO5B | -
(No1) | 12.8601 prot_O15254 [extracellular] + pmet_HMR_3506 [peroxisome] => (4R,8R,12R)-trimethyl-(2E)-tridecenoyl-CoA [peroxisome] + H2O2 [peroxisome] | several | - | ACOX3 | -
(No2) | 12.8601 prot_Q15067 [extracellular] + pmet_HMR_3506 [peroxisome] => (4R,8R,12R)-trimethyl-(2E)-tridecenoyl-CoA [peroxisome] + H2O2 [peroxisome] | several | - | ACOX1 | -
(No1) | 1.52877e-07 prot_Q08426 [extracellular] + pmet_HMR_3509 [peroxisome] => 3-oxo-(4R,8R,12R)-trimethyl-tridecanoyl-CoA [peroxisome] + H+ [peroxisome] + NADH [peroxisome] | several | - | EHHADH | -
(No2) | 1.41723e-06 prot_P51659 [extracellular] + pmet_HMR_3509 [peroxisome] => 3-oxo-(4R,8R,12R)-trimethyl-tridecanoyl-CoA [peroxisome] + H+ [peroxisome] + NADH [peroxisome] | several | - | HSD17B4 | -
(No1) | 1.87688e-05 prot_P09110 [extracellular] + pmet_HMR_3510 [peroxisome] => (2R,6R,10R)-trimethyl-hendecanoyl-CoA [peroxisome] + acetyl-CoA [peroxisome] | several | - | ACAA1 | -
(No2) | 1.87688e-05 prot_Q9ULV0 [extracellular] + pmet_HMR_3510 [peroxisome] => (2R,6R,10R)-trimethyl-hendecanoyl-CoA [peroxisome] + acetyl-CoA [peroxisome] | several | - | MYO5B | -
(No1) | 12.8601 prot_O15254 [extracellular] + pmet_HMR_3512 [peroxisome] => (2S,6R,10R)-trimethyl-(2E)-hendecenoyl-CoA [peroxisome] + H2O2 [peroxisome] | several | - | ACOX3 | -
(No2) | 12.8601 prot_Q15067 [extracellular] + pmet_HMR_3512 [peroxisome] => (2S,6R,10R)-trimethyl-(2E)-hendecenoyl-CoA [peroxisome] + H2O2 [peroxisome] | several | - | ACOX1 | -
(No1) | 1.52877e-07 prot_Q08426 [extracellular] + pmet_HMR_3514 [peroxisome] => 3-oxo-(2S,6R,10R)-trimethyl-hendecanoyl-CoA [peroxisome] + H+ [peroxisome] + NADH [peroxisome] | several | - | EHHADH | -
(No2) | 1.41723e-06 prot_P51659 [extracellular] + pmet_HMR_3514 [peroxisome] => 3-oxo-(2S,6R,10R)-trimethyl-hendecanoyl-CoA [peroxisome] + H+ [peroxisome] + NADH [peroxisome] | several | - | HSD17B4 | -
(No1) | 1.87688e-05 prot_P09110 [extracellular] + pmet_HMR_3515 [peroxisome] => 4(R),8-dimethyl-nonanoyl-CoA [peroxisome] + propanoyl-CoA [peroxisome] | several | - | ACAA1 | -
(No2) | 1.87688e-05 prot_Q9ULV0 [extracellular] + pmet_HMR_3515 [peroxisome] => 4(R),8-dimethyl-nonanoyl-CoA [peroxisome] + propanoyl-CoA [peroxisome] | several | - | MYO5B | -
(No1) | 12.8601 prot_O15254 [extracellular] + pmet_HMR_3301 [peroxisome] => H2O2 [peroxisome] + trans,cis,cis-2,9,12-octadecatrienoyl-CoA [peroxisome] | several | - | ACOX3 | -
(No2) | 12.8601 prot_Q15067 [extracellular] + pmet_HMR_3301 [peroxisome] => H2O2 [peroxisome] + trans,cis,cis-2,9,12-octadecatrienoyl-CoA [peroxisome] | several | - | ACOX1 | -
(No1) | 1.52877e-07 prot_Q08426 [extracellular] + pmet_HMR_3304 [peroxisome] => 3-oxolinoleoyl-CoA [peroxisome] + H+ [peroxisome] + NADH [peroxisome] | several | - | EHHADH | -
(No2) | 1.41723e-06 prot_P51659 [extracellular] + pmet_HMR_3304 [peroxisome] => 3-oxolinoleoyl-CoA [peroxisome] + H+ [peroxisome] + NADH [peroxisome] | several | - | HSD17B4 | -
(No1) | 1.87688e-05 prot_P09110 [extracellular] + pmet_HMR_3305 [peroxisome] => acetyl-CoA [peroxisome] + cis,cis-palmito-7,10-dienoyl-CoA [peroxisome] | several | - | ACAA1 | -
(No2) | 1.87688e-05 prot_Q9ULV0 [extracellular] + pmet_HMR_3305 [peroxisome] => acetyl-CoA [peroxisome] + cis,cis-palmito-7,10-dienoyl-CoA [peroxisome] | several | - | MYO5B | -
(No1) | 12.8601 prot_O15254 [extracellular] + pmet_HMR_3306 [peroxisome] => H2O2 [peroxisome] + trans,cis,cis-2,7,10-hexadecatrienoyl-CoA [peroxisome] | several | - | ACOX3 | -
(No2) | 12.8601 prot_Q15067 [extracellular] + pmet_HMR_3306 [peroxisome] => H2O2 [peroxisome] + trans,cis,cis-2,7,10-hexadecatrienoyl-CoA [peroxisome] | several | - | ACOX1 | -
(No1) | 1.52877e-07 prot_Q08426 [extracellular] + pmet_HMR_3309 [peroxisome] => 3-oxo-cis,cis-7,10-hexadecadienoyl-CoA [peroxisome] + H+ [peroxisome] + NADH [peroxisome] | several | - | EHHADH | -
(No2) | 1.41723e-06 prot_P51659 [extracellular] + pmet_HMR_3309 [peroxisome] => 3-oxo-cis,cis-7,10-hexadecadienoyl-CoA [peroxisome] + H+ [peroxisome] + NADH [peroxisome] | several | - | HSD17B4 | -
(No1) | 1.87688e-05 prot_P09110 [extracellular] + pmet_HMR_3310 [peroxisome] => acetyl-CoA [peroxisome] + cis,cis-myristo-5,8-dienoyl-CoA [peroxisome] | several | - | ACAA1 | -
(No2) | 1.87688e-05 prot_Q9ULV0 [extracellular] + pmet_HMR_3310 [peroxisome] => acetyl-CoA [peroxisome] + cis,cis-myristo-5,8-dienoyl-CoA [peroxisome] | several | - | MYO5B | -
(No1) | 12.8601 prot_O15254 [extracellular] + pmet_HMR_3311 [peroxisome] => H2O2 [peroxisome] + trans-2-cis,cis-5,8-tetradecatrienoyl-CoA [peroxisome] | several | - | ACOX3 | -
(No2) | 12.8601 prot_Q15067 [extracellular] + pmet_HMR_3311 [peroxisome] => H2O2 [peroxisome] + trans-2-cis,cis-5,8-tetradecatrienoyl-CoA [peroxisome] | several | - | ACOX1 | -
(No1) | 1.52877e-07 prot_Q08426 [extracellular] + pmet_HMR_3314 [peroxisome] => 3-oxo-cis,cis-5,8-tetradecadienoyl-CoA [peroxisome] + H+ [peroxisome] + NADH [peroxisome] | several | - | EHHADH | -
(No2) | 1.41723e-06 prot_P51659 [extracellular] + pmet_HMR_3314 [peroxisome] => 3-oxo-cis,cis-5,8-tetradecadienoyl-CoA [peroxisome] + H+ [peroxisome] + NADH [peroxisome] | several | - | HSD17B4 | -
(No1) | 1.87688e-05 prot_P09110 [extracellular] + pmet_HMR_3315 [peroxisome] => acetyl-CoA [peroxisome] + cis,cis-3,6-dodecadienoyl-CoA [peroxisome] | several | - | ACAA1 | -
(No2) | 1.87688e-05 prot_Q9ULV0 [extracellular] + pmet_HMR_3315 [peroxisome] => acetyl-CoA [peroxisome] + cis,cis-3,6-dodecadienoyl-CoA [peroxisome] | several | - | MYO5B | -
(No1) | 1.52877e-07 prot_Q08426 [extracellular] + pmet_HMR_3316 [peroxisome] => H2O2 [peroxisome] + trans,cis-lauro-2,6-dienoyl-CoA [peroxisome] | several | - | EHHADH | -
(No2) | 1.0175e-05 prot_P42126 [extracellular] + pmet_HMR_3316 [peroxisome] => H2O2 [peroxisome] + trans,cis-lauro-2,6-dienoyl-CoA [peroxisome] | several | - | ECI1 | -

Subsystem: Transport